model_Tgondii_diamond (BioSystemsUM/merlinv4_paper): Metabolism of xenobiotics by cytochrome P450
Organism: Toxoplasma gondii ME49
52 reactions and 6 genes.

- Benzo[a]pyrene-7,8-diol + Oxygen + H+ + NADPH <-> H2O + Benzo[a]pyrene-7,8-dihydrodiol-9,10-oxide + NADP+ in the inside. Benzo[a]pyrene-7,8-diol + NADPH + Oxygen + H+ <=> Benzo[a]pyrene-7,8-dihydrodiol-9,10-oxide + NADP+ + H2O (EC 1.14.14.1), encoded by TGME49_315770 or TGME49_288210.
- H+ + NADH + Chloral hydrate <-> H2O + NAD+ + Trichloroethanol in the inside. Chloral hydrate + NADH + H+ <=> Trichloroethanol + NAD+ + H2O (EC 1.1.1.1), encoded by TGME49_311780.
- Glutathione + Bromobenzene-3,4-oxide <-> 3,4-Dihydro-3-hydroxy-4-S-glutathionyl bromobenzene in the inside. Bromobenzene-3,4-oxide + Glutathione <=> 3,4-Dihydro-3-hydroxy-4-S-glutathionyl bromobenzene (EC 2.5.1.18), encoded by TGME49_240560.
- Benzo[a]pyrene + Oxygen + H+ + NADPH <-> H2O + NADP+ + Benzo[a]pyrene-9,10-oxide in the inside. Benzo[a]pyrene + NADPH + Oxygen + H+ <=> Benzo[a]pyrene-9,10-oxide + NADP+ + H2O (EC 1.14.14.1), encoded by TGME49_288210 or TGME49_315770.
- 1,1-Dichloroethylene epoxide + Glutathione <-> Hydrochloric acid + 2-(S-Glutathionyl)acetyl chloride in the inside. 1,1-Dichloroethylene epoxide + Glutathione <=> 2-(S-Glutathionyl)acetyl chloride + Hydrochloric acid (EC 2.5.1.18), encoded by TGME49_240560.
- Glutathione + 2-(S-Glutathionyl)acetyl chloride <-> 2-(S-Glutathionyl)acetyl glutathione + Hydrochloric acid in the inside. 2-(S-Glutathionyl)acetyl chloride + Glutathione <=> 2-(S-Glutathionyl)acetyl glutathione + Hydrochloric acid (EC 2.5.1.18), encoded by TGME49_240560.
- Chloroacetyl chloride + Glutathione <-> Hydrochloric acid + S-(2-Chloroacetyl)glutathione in the inside. Chloroacetyl chloride + Glutathione <=> S-(2-Chloroacetyl)glutathione + Hydrochloric acid (EC 2.5.1.18), encoded by TGME49_240560.
- Trichloroethene + Glutathione <-> S-(1,2-Dichlorovinyl)glutathione + Hydrochloric acid in the inside. Trichloroethene + Glutathione <=> S-(1,2-Dichlorovinyl)glutathione + Hydrochloric acid (EC 2.5.1.18), encoded by TGME49_240560.
- Oxygen + H+ + NADPH + 1-Nitronaphthalene <-> H2O + NADP+ + 1-Nitronaphthalene-5,6-oxide in the inside. 1-Nitronaphthalene + NADPH + Oxygen + H+ <=> 1-Nitronaphthalene-5,6-oxide + NADP+ + H2O (EC 1.14.14.1), encoded by TGME49_288210 or TGME49_315770.
- 1-Nitronaphthalene-5,6-oxide + Glutathione <-> 1-Nitro-5-hydroxy-6-glutathionyl-5,6-dihydronaphthalene in the inside. 1-Nitronaphthalene-5,6-oxide + Glutathione <=> 1-Nitro-5-hydroxy-6-glutathionyl-5,6-dihydronaphthalene (EC 2.5.1.18), encoded by TGME49_240560.
- 1-Nitronaphthalene-5,6-oxide + Glutathione <-> 1-Nitro-5-glutathionyl-6-hydroxy-5,6-dihydronaphthalene in the inside. 1-Nitronaphthalene-5,6-oxide + Glutathione <=> 1-Nitro-5-glutathionyl-6-hydroxy-5,6-dihydronaphthalene (EC 2.5.1.18), encoded by TGME49_240560.
- Oxygen + H+ + NADPH + 9-Hydroxybenzo[a]pyrene <-> H2O + NADP+ + 9-Hydroxybenzo[a]pyrene-4,5-oxide in the inside. 9-Hydroxybenzo[a]pyrene + NADPH + Oxygen + H+ <=> 9-Hydroxybenzo[a]pyrene-4,5-oxide + NADP+ + H2O (EC 1.14.14.1), encoded by TGME49_315770 or TGME49_288210.
- 2,2-Dichloroacetaldehyde + Glutathione <-> S-(2,2-Dichloro-1-hydroxy)ethyl glutathione in the inside. 2,2-Dichloroacetaldehyde + Glutathione <=> S-(2,2-Dichloro-1-hydroxy)ethyl glutathione (EC 2.5.1.18), encoded by TGME49_240560.
- Oxygen + H+ + NADPH + 1-Nitronaphthalene <-> H2O + 1-Nitronaphthalene-7,8-oxide + NADP+ in the inside. 1-Nitronaphthalene + NADPH + Oxygen + H+ <=> 1-Nitronaphthalene-7,8-oxide + NADP+ + H2O (EC 1.14.14.1), encoded by TGME49_315770 or TGME49_288210.
- 1-Nitronaphthalene-7,8-oxide + Glutathione <-> 1-Nitro-7-glutathionyl-8-hydroxy-7,8-dihydronaphthalene in the inside. 1-Nitronaphthalene-7,8-oxide + Glutathione <=> 1-Nitro-7-glutathionyl-8-hydroxy-7,8-dihydronaphthalene (EC 2.5.1.18), encoded by TGME49_240560.
- 1-Nitronaphthalene-7,8-oxide + Glutathione <-> 1-Nitro-7-hydroxy-8-glutathionyl-7,8-dihydronaphthalene in the inside. 1-Nitronaphthalene-7,8-oxide + Glutathione <=> 1-Nitro-7-hydroxy-8-glutathionyl-7,8-dihydronaphthalene (EC 2.5.1.18), encoded by TGME49_240560.
- Oxygen + H+ + NADPH + 4-(N-Nitrosomethylamino)-1-(3-pyridyl)-1-butanone <-> H2O + 4-Hydroxy-4-(methylnitrosoamino)-1-(3-pyridinyl)-1-butanone + NADP+ in the inside. 4-(N-Nitrosomethylamino)-1-(3-pyridyl)-1-butanone + Oxygen + NADPH + H+ <=> 4-Hydroxy-4-(methylnitrosoamino)-1-(3-pyridinyl)-1-butanone + H2O + NADP+ (EC 1.14.14.1), encoded by TGME49_315770 or TGME49_288210.
- 4-Hydroxy-4-(methylnitrosoamino)-1-(3-pyridinyl)-1-butanone <-> N-Nitrosomethanamine + 4-Oxo-1-(3-pyridyl)-1-butanone in the inside. 4-Hydroxy-4-(methylnitrosoamino)-1-(3-pyridinyl)-1-butanone <=> 4-Oxo-1-(3-pyridyl)-1-butanone + N-Nitrosomethanamine, no gene assigned.
- 1-(Methylnitrosoamino)-4-(3-pyridinyl)-1,4-butanediol <-> N-Nitrosomethanamine + 5-(3-Pyridyl)-2-hydroxytetrahydrofuran in the inside. 1-(Methylnitrosoamino)-4-(3-pyridinyl)-1,4-butanediol <=> 5-(3-Pyridyl)-2-hydroxytetrahydrofuran + N-Nitrosomethanamine, no gene assigned.
- Naphthalene + Oxygen + H+ + NADPH <-> H2O + (1R,2S)-Naphthalene 1,2-oxide + NADP+ in the inside. Naphthalene + NADPH + Oxygen + H+ <=> (1R,2S)-Naphthalene 1,2-oxide + NADP+ + H2O (EC 1.14.14.1), encoded by TGME49_288210 or TGME49_315770.
- (1R,2S)-Naphthalene 1,2-oxide <-> 1-Naphthol in the inside. (1R,2S)-Naphthalene 1,2-oxide <=> 1-Naphthol, no gene assigned.
- (1S,2R)-Naphthalene 1,2-oxide <-> 1-Naphthol in the inside. (1S,2R)-Naphthalene 1,2-oxide <=> 1-Naphthol, no gene assigned.
- (1R,2S)-Naphthalene 1,2-oxide + Glutathione <-> (1R)-Hydroxy-(2R)-glutathionyl-1,2-dihydronaphthalene in the inside. (1R,2S)-Naphthalene 1,2-oxide + Glutathione <=> (1R)-Hydroxy-(2R)-glutathionyl-1,2-dihydronaphthalene (EC 2.5.1.18), encoded by TGME49_240560.
- (1R,2S)-Naphthalene 1,2-oxide <-> 2-Naphthol in the inside. (1R,2S)-Naphthalene 1,2-oxide <=> 2-Naphthol, no gene assigned.
- (1S,2R)-Naphthalene 1,2-oxide <-> 2-Naphthol in the inside. (1S,2R)-Naphthalene 1,2-oxide <=> 2-Naphthol, no gene assigned.
- Oxygen + H+ + Aflatoxin B1 + NADPH <-> H2O + NADP+ + Aflatoxin M1 in the inside. Aflatoxin B1 + Oxygen + NADPH + H+ <=> Aflatoxin M1 + H2O + NADP+ (EC 1.14.14.1), encoded by TGME49_315770 or TGME49_288210.
- Oxygen + H+ + NADPH + Aflatoxin M1 <-> H2O + Aflatoxin-M1-8,9-epoxide + NADP+ in the inside. Aflatoxin M1 + Oxygen + NADPH + H+ <=> Aflatoxin-M1-8,9-epoxide + H2O + NADP+ (EC 1.14.14.1), encoded by TGME49_315770 or TGME49_288210.
- Oxygen + H+ + NADPH + 4-(N-Nitrosomethylamino)-1-(3-pyridyl)-1-butanone <-> H2O + 4-[(Hydroxymethyl)nitrosoamino]-1-(3-pyridinyl)-1-butanone + NADP+ in the inside. 4-(N-Nitrosomethylamino)-1-(3-pyridyl)-1-butanone + Oxygen + NADPH + H+ <=> 4-[(Hydroxymethyl)nitrosoamino]-1-(3-pyridinyl)-1-butanone + H2O + NADP+ (EC 1.14.14.1), encoded by TGME49_288210 or TGME49_315770.
- 4-[(Hydroxymethyl)nitrosoamino]-1-(3-pyridinyl)-1-butanone <-> Formaldehyde + 4-(Nitrosoamino)-1-(3-pyridinyl)-1-butanone in the inside. 4-[(Hydroxymethyl)nitrosoamino]-1-(3-pyridinyl)-1-butanone <=> 4-(Nitrosoamino)-1-(3-pyridinyl)-1-butanone + Formaldehyde, no gene assigned.
- alpha-[3-[(Hydroxymethyl)nitrosoamino]propyl]-3-pyridinemethanol <-> alpha-[3-(Nitrosoamino)propyl]-3-pyridinemethanol + Formaldehyde in the inside. alpha-[3-[(Hydroxymethyl)nitrosoamino]propyl]-3-pyridinemethanol <=> alpha-[3-(Nitrosoamino)propyl]-3-pyridinemethanol + Formaldehyde, no gene assigned.
- Bromobenzene-2,3-oxide + Glutathione <-> 2,3-Dihydro-2-S-glutathionyl-3-hydroxy bromobenzene in the inside. Bromobenzene-2,3-oxide + Glutathione <=> 2,3-Dihydro-2-S-glutathionyl-3-hydroxy bromobenzene (EC 2.5.1.18), encoded by TGME49_240560.
- Oxygen + H+ + Aflatoxin B1 + NADPH <-> H2O + NADP+ + Aflatoxin B1-exo-8,9-epoxide in the inside. Aflatoxin B1 + Oxygen + NADPH + H+ <=> Aflatoxin B1-exo-8,9-epoxide + H2O + NADP+ (EC 1.14.14.1), encoded by TGME49_288210 or TGME49_315770.
- Glutathione + Aflatoxin B1-exo-8,9-epoxide <-> Aflatoxin B1exo-8,9-epoxide-GSH in the inside. Aflatoxin B1-exo-8,9-epoxide + Glutathione <=> Aflatoxin B1exo-8,9-epoxide-GSH (EC 2.5.1.18), encoded by TGME49_240560.
- Benzo[a]pyrene + Oxygen + H+ + NADPH <-> H2O + NADP+ + Benzo[a]pyrene-7,8-oxide in the inside. Benzo[a]pyrene + NADPH + Oxygen + H+ <=> Benzo[a]pyrene-7,8-oxide + NADP+ + H2O (EC 1.14.14.1), encoded by TGME49_288210 or TGME49_315770.
- H+ + NADPH + 4-(N-Nitrosomethylamino)-1-(3-pyridyl)-1-butanone <-> NADP+ + 4-(Methylnitrosamino)-1-(3-pyridyl)-1-butanol in the inside. 4-(N-Nitrosomethylamino)-1-(3-pyridyl)-1-butanone + NADPH + H+ <=> 4-(Methylnitrosamino)-1-(3-pyridyl)-1-butanol + NADP+ (EC 1.1.1.184, 1.1.1.146, 1.3.1.20), encoded by TGME49_306450 or TGME49_290890.
- Oxygen + H+ + NADPH + 4-(Methylnitrosamino)-1-(3-pyridyl)-1-butanol <-> H2O + alpha-[3-[(Hydroxymethyl)nitrosoamino]propyl]-3-pyridinemethanol + NADP+ in the inside. 4-(Methylnitrosamino)-1-(3-pyridyl)-1-butanol + Oxygen + NADPH + H+ <=> alpha-[3-[(Hydroxymethyl)nitrosoamino]propyl]-3-pyridinemethanol + H2O + NADP+ (EC 1.14.14.1), encoded by TGME49_288210 or TGME49_315770.
- Oxygen + H+ + NADPH + 4-(Methylnitrosamino)-1-(3-pyridyl)-1-butanol <-> H2O + NADP+ + 1-(Methylnitrosoamino)-4-(3-pyridinyl)-1,4-butanediol in the inside. 4-(Methylnitrosamino)-1-(3-pyridyl)-1-butanol + Oxygen + NADPH + H+ <=> 1-(Methylnitrosoamino)-4-(3-pyridinyl)-1,4-butanediol + H2O + NADP+ (EC 1.14.14.1), encoded by TGME49_315770 or TGME49_288210.
- Oxygen + H+ + Aflatoxin B1 + NADPH <-> H2O + NADP+ + Aflatoxin B1-endo-8,9-epoxide in the inside. Aflatoxin B1 + Oxygen + NADPH + H+ <=> Aflatoxin B1-endo-8,9-epoxide + H2O + NADP+ (EC 1.14.14.1), encoded by TGME49_288210 or TGME49_315770.
- Naphthalene + Oxygen + H+ + NADPH <-> H2O + (1S,2R)-Naphthalene 1,2-oxide + NADP+ in the inside. Naphthalene + NADPH + Oxygen + H+ <=> (1S,2R)-Naphthalene 1,2-oxide + NADP+ + H2O (EC 1.14.14.1), encoded by TGME49_288210 or TGME49_315770.
- (1S,2R)-Naphthalene 1,2-oxide + Glutathione <-> (1R)-Glutathionyl-(2R)-hydroxy-1,2-dihydronaphthalene in the inside. (1S,2R)-Naphthalene 1,2-oxide + Glutathione <=> (1R)-Glutathionyl-(2R)-hydroxy-1,2-dihydronaphthalene (EC 2.5.1.18), encoded by TGME49_240560.
- (1S,2R)-Naphthalene 1,2-oxide + Glutathione <-> (1S)-Hydroxy-(2S)-glutathionyl-1,2-dihydronaphthalene in the inside. (1S,2R)-Naphthalene 1,2-oxide + Glutathione <=> (1S)-Hydroxy-(2S)-glutathionyl-1,2-dihydronaphthalene (EC 2.5.1.18), encoded by TGME49_240560.
- Oxygen + H+ + 7,12-Dimethylbenz[a]anthracene + NADPH <-> H2O + 7,12-Dimethylbenz[a]anthracene 5,6-oxide + NADP+ in the inside. 7,12-Dimethylbenz[a]anthracene + Oxygen + NADPH + H+ <=> 7,12-Dimethylbenz[a]anthracene 5,6-oxide + H2O + NADP+ (EC 1.14.14.1), encoded by TGME49_315770 or TGME49_288210.
- Oxygen + H+ + NADPH + trans-3,4-Dihydro-3,4-dihydroxy-7,12-dimethylbenz[a]anthracene <-> H2O + NADP+ + (1aalpha,2beta,3alpha,11calpha)-1a,2,3,11c-Tetrahydro-6,11-dimethylbenzo[6,7]phenanthro[3,4-b]oxirene-2,3-diol in the inside. trans-3,4-Dihydro-3,4-dihydroxy-7,12-dimethylbenz[a]anthracene + Oxygen + NADPH + H+ <=> (1aalpha,2beta,3alpha,11calpha)-1a,2,3,11c-Tetrahydro-6,11-dimethylbenzo[6,7]phenanthro[3,4-b]oxirene-2,3-diol + H2O + NADP+ (EC 1.14.14.1), encoded by TGME49_315770 or TGME49_288210.
- 2-Bromoacetaldehyde + Glutathione <-> S-(Formylmethyl)glutathione + Hydrobromic acid in the inside. 2-Bromoacetaldehyde + Glutathione <=> S-(Formylmethyl)glutathione + Hydrobromic acid (EC 2.5.1.18), encoded by TGME49_240560.
- 1,2-Dibromoethane + H+ + Glutathione <-> 2 Hydrobromic acid + Glutathione episulfonium ion in the inside. 1,2-Dibromoethane + Glutathione + H+ <=> Glutathione episulfonium ion + 2 Hydrobromic acid (EC 2.5.1.18), encoded by TGME49_240560.
- Benzo[a]pyrene + Oxygen + H+ + NADPH <-> H2O + NADP+ + Benzo[a]pyrene-4,5-oxide in the inside. Benzo[a]pyrene + NADPH + Oxygen + H+ <=> Benzo[a]pyrene-4,5-oxide + NADP+ + H2O (EC 1.14.14.1), encoded by TGME49_288210 or TGME49_315770.
- Benzo[a]pyrene-4,5-oxide + Glutathione <-> 4,5-Dihydro-4-hydroxy-5-S-glutathionyl-benzo[a]pyrene in the inside. Benzo[a]pyrene-4,5-oxide + Glutathione <=> 4,5-Dihydro-4-hydroxy-5-S-glutathionyl-benzo[a]pyrene (EC 2.5.1.18), encoded by TGME49_240560.
- Oxygen + H+ + Aflatoxin B1 + NADPH <-> H2O + NADP+ + Aflatoxin Q1 in the inside. Aflatoxin B1 + Oxygen + NADPH + H+ <=> Aflatoxin Q1 + H2O + NADP+ (EC 1.14.14.1), encoded by TGME49_288210 or TGME49_315770.
- Benzo[a]pyrene-7,8-diol + Glutathione <-> H2O + 7,8-Dihydro-7-hydroxy-8-S-glutathionyl-benzo[a]pyrene in the inside. Benzo[a]pyrene-7,8-diol + Glutathione <=> 7,8-Dihydro-7-hydroxy-8-S-glutathionyl-benzo[a]pyrene + H2O (EC 2.5.1.18), encoded by TGME49_240560.
- Oxygen + H+ + NADPH + Trichloroethene <-> H2O + NADP+ + Chloral in the inside. Trichloroethene + NADPH + Oxygen + H+ <=> Chloral + NADP+ + H2O (EC 1.14.14.1), encoded by TGME49_288210 or TGME49_315770.
- Oxygen + H+ + 7,12-Dimethylbenz[a]anthracene + NADPH <-> H2O + 1a,11b-Dihydro-4,9-dimethylbenz[a]anthra[3,4-b]oxirene + NADP+ in the inside. 7,12-Dimethylbenz[a]anthracene + Oxygen + NADPH + H+ <=> 1a,11b-Dihydro-4,9-dimethylbenz[a]anthra[3,4-b]oxirene + H2O + NADP+ (EC 1.14.14.1), encoded by TGME49_288210 or TGME49_315770.
- Oxygen + H+ + NADPH + Trichloroethene <-> H2O + NADP+ + TCE epoxide in the inside. Trichloroethene + NADPH + Oxygen + H+ <=> TCE epoxide + NADP+ + H2O (EC 1.14.13.25, 1.14.14.1), encoded by TGME49_315770 or TGME49_288210.